A KEGG organism pathway
Organism: Sphingobium sp. TA15 (Prokaryotes > Bacteria > Alphaproteobacteria > Sphingobium)
Genes are placed on KEGG's reference pathway by orthology. The organism may not use every step.
Only part of this genome's gene assignments is listed here. (part 1 of 4)

[Reaction sequence 1 (genes listed for only part of it)]
Step 1: Acetyl-[acyl-carrier protein] + Malonyl-[acyl-carrier protein] <=> Acetoacetyl-[acp]. Acetyl-[acyl-carrier protein] + Malonyl-[acyl-carrier protein] <=> Acetoacetyl-[acp] + CO2 + Acyl-carrier protein (R04355, EC 2.3.1.179). Catalysed by 3-oxoacyl-[acyl-carrier-protein] synthase II: Sj15T_07550.
Step 2: Acetoacetyl-[acp] <=> (3R)-3-Hydroxybutanoyl-[acyl-carrier protein]. Reaction R04533.
Step 3: (3R)-3-Hydroxybutanoyl-[acyl-carrier protein] <=> But-2-enoyl-[acyl-carrier protein]. Reaction R04428.
Step 4: But-2-enoyl-[acyl-carrier protein] <=> Butyryl-[acp]. Butyryl-[acp] + NAD+ <=> But-2-enoyl-[acyl-carrier protein] + NADH + H+ (R04429, EC 1.3.1.9). Catalysed by enoyl-[acyl-carrier protein] reductase I: fabI-2 (Sj15T_29090). Alternatively: Butyryl-[acp] + NADP+ <=> But-2-enoyl-[acyl-carrier protein] + NADPH + H+ (R04430, EC 1.3.1.10). Catalysed by enoyl-[acyl-carrier protein] reductase I: fabI-2.
Step 5: Butyryl-[acp] + Malonyl-[acyl-carrier protein] <=> 3-Oxohexanoyl-[acp]. Butyryl-[acp] + Malonyl-[acyl-carrier protein] <=> 3-Oxohexanoyl-[acp] + CO2 + Acyl-carrier protein (R04952, EC 2.3.1.179). Catalysed by 3-oxoacyl-[acyl-carrier-protein] synthase II: Sj15T_07550.
Step 6: 3-Oxohexanoyl-[acp] <=> (3R)-3-Hydroxyhexanoyl-[acyl-carrier protein]. Reaction R04953.
Step 7: (3R)-3-Hydroxyhexanoyl-[acyl-carrier protein] <=> trans-Hex-2-enoyl-[acp]. Reaction R04954.
Step 8: trans-Hex-2-enoyl-[acp] <=> Hexanoyl-[acp]. Hexanoyl-[acp] + NAD+ <=> trans-Hex-2-enoyl-[acp] + NADH + H+ (R04955, EC 1.3.1.9). Catalysed by enoyl-[acyl-carrier protein] reductase I: fabI-2. Alternatively: Hexanoyl-[acp] + NADP+ <=> trans-Hex-2-enoyl-[acp] + NADPH + H+ (R04956, EC 1.3.1.10). Catalysed by enoyl-[acyl-carrier protein] reductase I: fabI-2.
Step 9: Hexanoyl-[acp] + Malonyl-[acyl-carrier protein] <=> 3-Oxooctanoyl-[acp]. Hexanoyl-[acp] + Malonyl-[acyl-carrier protein] <=> 3-Oxooctanoyl-[acp] + CO2 + Acyl-carrier protein (R04957, EC 2.3.1.179). Catalysed by 3-oxoacyl-[acyl-carrier-protein] synthase II: Sj15T_07550.
Step 10: 3-Oxooctanoyl-[acp] <=> (3R)-3-Hydroxyoctanoyl-[acyl-carrier protein]. Reaction R04536.
Step 11: (3R)-3-Hydroxyoctanoyl-[acyl-carrier protein] <=> trans-Oct-2-enoyl-[acp]. Reaction R04537.
Step 12: trans-Oct-2-enoyl-[acp] <=> Octanoyl-[acp]. Octanoyl-[acp] + NAD+ <=> trans-Oct-2-enoyl-[acp] + NADH + H+ (R04958, EC 1.3.1.9). Catalysed by enoyl-[acyl-carrier protein] reductase I: fabI-2. Alternatively: Octanoyl-[acp] + NADP+ <=> trans-Oct-2-enoyl-[acp] + NADPH + H+ (R04959, EC 1.3.1.10). Catalysed by enoyl-[acyl-carrier protein] reductase I: fabI-2.
Step 13: Octanoyl-[acp] + Malonyl-[acyl-carrier protein] <=> 3-Oxodecanoyl-[acp]. Octanoyl-[acp] + Malonyl-[acyl-carrier protein] <=> 3-Oxodecanoyl-[acp] + CO2 + Acyl-carrier protein (R04960, EC 2.3.1.179). Catalysed by 3-oxoacyl-[acyl-carrier-protein] synthase II: Sj15T_07550.
Step 14: 3-Oxodecanoyl-[acp] <=> (3R)-3-Hydroxydecanoyl-[acyl-carrier protein]. Reaction R04534.
Step 15: (3R)-3-Hydroxydecanoyl-[acyl-carrier protein] <=> trans-Dec-2-enoyl-[acp]. Reaction R04535.
Step 16: trans-Dec-2-enoyl-[acp] <=> Decanoyl-[acp]. Decanoyl-[acp] + NAD+ <=> trans-Dec-2-enoyl-[acp] + NADH + H+ (R04961, EC 1.3.1.9). Catalysed by enoyl-[acyl-carrier protein] reductase I: fabI-2. Alternatively: Decanoyl-[acp] + NADP+ <=> trans-Dec-2-enoyl-[acp] + NADPH + H+ (R04962, EC 1.3.1.10). Catalysed by enoyl-[acyl-carrier protein] reductase I: fabI-2.
Step 17: Decanoyl-[acp] + Malonyl-[acyl-carrier protein] <=> 3-Oxododecanoyl-[acp]. Decanoyl-[acp] + Malonyl-[acyl-carrier protein] <=> 3-Oxododecanoyl-[acp] + CO2 + Acyl-carrier protein (R04963, EC 2.3.1.179). Catalysed by 3-oxoacyl-[acyl-carrier-protein] synthase II: Sj15T_07550.
Step 18: 3-Oxododecanoyl-[acp] <=> (3R)-3-Hydroxydodecanoyl-[acyl-carrier protein]. Reaction R04964.
Step 19: (3R)-3-Hydroxydodecanoyl-[acyl-carrier protein] <=> trans-Dodec-2-enoyl-[acp]. Reaction R04965.
Step 20: trans-Dodec-2-enoyl-[acp] <=> Dodecanoyl-[acyl-carrier protein]. Dodecanoyl-[acyl-carrier protein] + NAD+ <=> trans-Dodec-2-enoyl-[acp] + NADH + H+ (R04724, EC 1.3.1.9). Catalysed by enoyl-[acyl-carrier protein] reductase I: fabI-2. Alternatively: Dodecanoyl-[acyl-carrier protein] + NADP+ <=> trans-Dodec-2-enoyl-[acp] + NADPH + H+ (R04725, EC 1.3.1.10). Catalysed by enoyl-[acyl-carrier protein] reductase I: fabI-2.
Step 21: Dodecanoyl-[acyl-carrier protein] + Malonyl-[acyl-carrier protein] <=> 3-Oxotetradecanoyl-[acp]. Dodecanoyl-[acyl-carrier protein] + Malonyl-[acyl-carrier protein] <=> 3-Oxotetradecanoyl-[acp] + CO2 + Acyl-carrier protein (R04726, EC 2.3.1.179). Catalysed by 3-oxoacyl-[acyl-carrier-protein] synthase II: Sj15T_07550.
Step 22: 3-Oxotetradecanoyl-[acp] <=> (3R)-3-Hydroxytetradecanoyl-[acyl-carrier protein]. Reaction R04566.
Step 23: (3R)-3-Hydroxytetradecanoyl-[acyl-carrier protein] <=> trans-Tetradec-2-enoyl-[acp]. Reaction R04568.
Step 24: trans-Tetradec-2-enoyl-[acp] <=> Tetradecanoyl-[acp]. Tetradecanoyl-[acp] + NAD+ <=> trans-Tetradec-2-enoyl-[acp] + NADH + H+ (R04966, EC 1.3.1.9). Catalysed by enoyl-[acyl-carrier protein] reductase I: fabI-2. Alternatively: Tetradecanoyl-[acp] + NADP+ <=> trans-Tetradec-2-enoyl-[acp] + NADPH + H+ (R04967, EC 1.3.1.10). Catalysed by enoyl-[acyl-carrier protein] reductase I: fabI-2.
Step 25: Tetradecanoyl-[acp] + Malonyl-[acyl-carrier protein] <=> 3-Oxohexadecanoyl-[acp]. Tetradecanoyl-[acp] + Malonyl-[acyl-carrier protein] <=> 3-Oxohexadecanoyl-[acp] + CO2 + Acyl-carrier protein (R04968, EC 2.3.1.179). Catalysed by 3-oxoacyl-[acyl-carrier-protein] synthase II: Sj15T_07550.
Step 26: 3-Oxohexadecanoyl-[acp] <=> (3R)-3-Hydroxypalmitoyl-[acyl-carrier protein]. Reaction R04543.
Step 27: (3R)-3-Hydroxypalmitoyl-[acyl-carrier protein] <=> trans-Hexadec-2-enoyl-[acp]. Reaction R04544.
Step 28: trans-Hexadec-2-enoyl-[acp] <=> Hexadecanoyl-[acp]. Hexadecanoyl-[acp] + NAD+ <=> trans-Hexadec-2-enoyl-[acp] + NADH + H+ (R04969, EC 1.3.1.9). Catalysed by enoyl-[acyl-carrier protein] reductase I: fabI-2. Alternatively: Hexadecanoyl-[acp] + NADP+ <=> trans-Hexadec-2-enoyl-[acp] + NADPH + H+ (R04970, EC 1.3.1.10). Catalysed by enoyl-[acyl-carrier protein] reductase I: fabI-2.

[Reaction sequence 2 (genes listed for only part of it)]
Step 1: Pyruvate <=> (S)-2-Acetolactate. (S)-2-Acetolactate + CO2 <=> 2 Pyruvate (R00226, EC 2.2.1.6). Catalysed by acetolactate synthase I/III small subunit: ilvH (Sj15T_06160).
Step 2: (S)-2-Acetolactate <=> 3-Hydroxy-3-methyl-2-oxobutanoic acid (R05071, EC 1.1.1.86). Catalysed by ketol-acid reductoisomerase: ilvC (Sj15T_06150).
Step 3: 3-Hydroxy-3-methyl-2-oxobutanoic acid => (R)-2,3-Dihydroxy-3-methylbutanoate. (R)-2,3-Dihydroxy-3-methylbutanoate + NADP+ <=> 3-Hydroxy-3-methyl-2-oxobutanoic acid + NADPH + H+ (R04440, EC 1.1.1.86). Catalysed by ketol-acid reductoisomerase: ilvC.
Alternative to steps 2-3: (S)-2-Acetolactate => (R)-2,3-Dihydroxy-3-methylbutanoate. (R)-2,3-Dihydroxy-3-methylbutanoate + NADP+ <=> (S)-2-Acetolactate + NADPH + H+ (R04439, EC 1.1.1.86). Catalysed by ketol-acid reductoisomerase: ilvC.
Step 4: (R)-2,3-Dihydroxy-3-methylbutanoate <=> 3-Methyl-2-oxobutanoic acid. (R)-2,3-Dihydroxy-3-methylbutanoate <=> 3-Methyl-2-oxobutanoic acid + H2O (R04441, EC 4.2.1.9). Catalysed by dihydroxy-acid dehydratase: ilvD_2 (Sj15T_37010).
Step 5: 3-Methyl-2-oxobutanoic acid <=> L-Valine. Reaction R01214.
Step 6: New starting compound: 2-Oxobutanoate <=> (S)-2-Aceto-2-hydroxybutanoate. Pyruvate + 2-Oxobutanoate <=> (S)-2-Aceto-2-hydroxybutanoate + CO2 (R08648, EC 2.2.1.6). Catalysed by acetolactate synthase I/III small subunit: ilvH.
Step 7: (S)-2-Aceto-2-hydroxybutanoate <=> (R)-3-Hydroxy-3-methyl-2-oxopentanoate (R05069, EC 1.1.1.86). Catalysed by ketol-acid reductoisomerase: ilvC.
Step 8: (R)-3-Hydroxy-3-methyl-2-oxopentanoate => (R)-2,3-Dihydroxy-3-methylpentanoate. (R)-2,3-Dihydroxy-3-methylpentanoate + NADP+ <=> (R)-3-Hydroxy-3-methyl-2-oxopentanoate + NADPH + H+ (R05068, EC 1.1.1.86). Catalysed by ketol-acid reductoisomerase: ilvC.
Step 9: (R)-2,3-Dihydroxy-3-methylpentanoate <=> (S)-3-Methyl-2-oxopentanoic acid. (R)-2,3-Dihydroxy-3-methylpentanoate <=> (S)-3-Methyl-2-oxopentanoic acid + H2O (R05070, EC 4.2.1.9). Catalysed by dihydroxy-acid dehydratase: ilvD_2.
Step 10: (S)-3-Methyl-2-oxopentanoic acid <=> L-Isoleucine. Reaction R02199.

[Reaction sequence 3 (genes listed for only part of it)]
Step 1: 5-Phospho-alpha-D-ribose 1-diphosphate + L-Glutamine <=> 5-Phosphoribosylamine. 5-Phosphoribosylamine + Diphosphate + L-Glutamate <=> L-Glutamine + 5-Phospho-alpha-D-ribose 1-diphosphate + H2O (R01072, EC 2.4.2.14). Catalysed by amidophosphoribosyltransferase: purF (Sj15T_09000).
Step 2: 5-Phosphoribosylamine <=> 5'-Phosphoribosylglycinamide. Reaction R04144.
Step 3: 5'-Phosphoribosylglycinamide <=> 5'-Phosphoribosyl-N-formylglycinamide. Reaction R04325 or R06974.
Step 4: 5'-Phosphoribosyl-N-formylglycinamide <=> 2-(Formamido)-N1-(5'-phosphoribosyl)acetamidine. ATP + 5'-Phosphoribosyl-N-formylglycinamide + L-Glutamine + H2O <=> ADP + Orthophosphate + 2-(Formamido)-N1-(5'-phosphoribosyl)acetamidine + L-Glutamate (R04463, EC 6.3.5.3). Catalysed by phosphoribosylformylglycinamidine synthase subunit PurS: purS (Sj15T_06220); phosphoribosylformylglycinamidine synthase subunit PurQ / glutaminase: purQ (Sj15T_06210); phosphoribosylformylglycinamidine synthase subunit PurL: purL (Sj15T_25750).
Step 5: 2-(Formamido)-N1-(5'-phosphoribosyl)acetamidine <=> Aminoimidazole ribotide. ATP + 2-(Formamido)-N1-(5'-phosphoribosyl)acetamidine <=> ADP + Orthophosphate + Aminoimidazole ribotide (R04208, EC 6.3.3.1). Catalysed by phosphoribosylformylglycinamidine cyclo-ligase: purM (Sj15T_21650).
Step 6: Aminoimidazole ribotide <=> 5-Carboxyamino-1-(5-phospho-D-ribosyl)imidazole. ATP + Aminoimidazole ribotide + HCO3- <=> ADP + Orthophosphate + 5-Carboxyamino-1-(5-phospho-D-ribosyl)imidazole (R07404, EC 6.3.4.18). Catalysed by 5-(carboxyamino)imidazole ribonucleotide synthase: purK (Sj15T_15710).
Step 7: 5-Carboxyamino-1-(5-phospho-D-ribosyl)imidazole <=> 1-(5-Phospho-D-ribosyl)-5-amino-4-imidazolecarboxylate. Reaction R07405.
Step 8: 1-(5-Phospho-D-ribosyl)-5-amino-4-imidazolecarboxylate <=> 1-(5'-Phosphoribosyl)-5-amino-4-(N-succinocarboxamide)-imidazole. ATP + 1-(5-Phospho-D-ribosyl)-5-amino-4-imidazolecarboxylate + L-Aspartate <=> ADP + Orthophosphate + 1-(5'-Phosphoribosyl)-5-amino-4-(N-succinocarboxamide)-imidazole (R04591, EC 6.3.2.6). Catalysed by phosphoribosylaminoimidazole-succinocarboxamide synthase: purC (Sj15T_06240).
Step 9: 1-(5'-Phosphoribosyl)-5-amino-4-(N-succinocarboxamide)-imidazole <=> 1-(5'-Phosphoribosyl)-5-amino-4-imidazolecarboxamide. 1-(5'-Phosphoribosyl)-5-amino-4-(N-succinocarboxamide)-imidazole <=> Fumarate + 1-(5'-Phosphoribosyl)-5-amino-4-imidazolecarboxamide (R04559, EC 4.3.2.2). Catalysed by adenylosuccinate lyase: Sj15T_04530.
Step 10: 1-(5'-Phosphoribosyl)-5-amino-4-imidazolecarboxamide <=> 1-(5'-Phosphoribosyl)-5-formamido-4-imidazolecarboxamide. 10-Formyltetrahydrofolate + 1-(5'-Phosphoribosyl)-5-amino-4-imidazolecarboxamide <=> Tetrahydrofolate + 1-(5'-Phosphoribosyl)-5-formamido-4-imidazolecarboxamide (R04560, EC 2.1.2.3). Catalysed by phosphoribosylaminoimidazolecarboxamide formyltransferase / IMP cyclohydrolase: purH (Sj15T_30340).
Step 11: 1-(5'-Phosphoribosyl)-5-formamido-4-imidazolecarboxamide <=> IMP. IMP + H2O <=> 1-(5'-Phosphoribosyl)-5-formamido-4-imidazolecarboxamide (R01127, EC 3.5.4.10). Catalysed by phosphoribosylaminoimidazolecarboxamide formyltransferase / IMP cyclohydrolase: purH.

[Reaction sequence 4 (genes listed for only part of it)]
Step 1: L-Aspartate <=> 4-Phospho-L-aspartate. Reaction R00480.
Step 2: 4-Phospho-L-aspartate <=> L-Aspartate 4-semialdehyde. L-Aspartate 4-semialdehyde + Orthophosphate + NADP+ <=> 4-Phospho-L-aspartate + NADPH + H+ (R02291, EC 1.2.1.11). Catalysed by aspartate-semialdehyde dehydrogenase: asd (Sj15T_08360).
Step 3: L-Aspartate 4-semialdehyde <=> (2S,4S)-4-Hydroxy-2,3,4,5-tetrahydrodipicolinate. L-Aspartate 4-semialdehyde + Pyruvate <=> (2S,4S)-4-Hydroxy-2,3,4,5-tetrahydrodipicolinate + H2O (R10147, EC 4.3.3.7). Catalysed by 4-hydroxy-tetrahydrodipicolinate synthase: dapA (Sj15T_25150).
Step 4: (2S,4S)-4-Hydroxy-2,3,4,5-tetrahydrodipicolinate <=> 2,3,4,5-Tetrahydrodipicolinate. 2,3,4,5-Tetrahydrodipicolinate + NAD+ + H2O <=> (2S,4S)-4-Hydroxy-2,3,4,5-tetrahydrodipicolinate + NADH + H+ (R04198, EC 1.17.1.8). Catalysed by 4-hydroxy-tetrahydrodipicolinate reductase: dapB (Sj15T_12450). Alternatively: 2,3,4,5-Tetrahydrodipicolinate + NADP+ + H2O <=> (2S,4S)-4-Hydroxy-2,3,4,5-tetrahydrodipicolinate + NADPH + H+ (R04199, EC 1.17.1.8). Catalysed by 4-hydroxy-tetrahydrodipicolinate reductase: dapB.
Step 5: 2,3,4,5-Tetrahydrodipicolinate <=> N-Succinyl-2-L-amino-6-oxoheptanedioate. Succinyl-CoA + 2,3,4,5-Tetrahydrodipicolinate + H2O <=> CoA + N-Succinyl-2-L-amino-6-oxoheptanedioate (R04365, EC 2.3.1.117). Catalysed by 2,3,4,5-tetrahydropyridine-2,6-dicarboxylate N-succinyltransferase: dapD (Sj15T_28940).
Step 6: N-Succinyl-2-L-amino-6-oxoheptanedioate <=> N-Succinyl-LL-2,6-diaminoheptanedioate. N-Succinyl-LL-2,6-diaminoheptanedioate + 2-Oxoglutarate <=> N-Succinyl-2-L-amino-6-oxoheptanedioate + L-Glutamate (R04475, EC 2.6.1.17). Catalysed by acetylornithine/N-succinyldiaminopimelate aminotransferase: argD (Sj15T_23090).
Step 7: N-Succinyl-LL-2,6-diaminoheptanedioate <=> LL-2,6-Diaminoheptanedioate. N-Succinyl-LL-2,6-diaminoheptanedioate + H2O <=> Succinate + LL-2,6-Diaminoheptanedioate (R02734, EC 3.5.1.18). Catalysed by succinyl-diaminopimelate desuccinylase: dapE (Sj15T_00110).
Step 8: LL-2,6-Diaminoheptanedioate <=> meso-2,6-Diaminoheptanedioate (R02735, EC 5.1.1.7). Catalysed by diaminopimelate epimerase: dapF (Sj15T_20130).
Step 9: meso-2,6-Diaminoheptanedioate <=> L-Lysine. Reaction R00451.

[Reaction sequence 5 (genes listed for only part of it)]
Step 1: Oxaloacetate <=> Phosphoenolpyruvate. ATP + Oxaloacetate <=> ADP + Phosphoenolpyruvate + CO2 (R00341, EC 4.1.1.49). Catalysed by phosphoenolpyruvate carboxykinase (ATP): pckA (Sj15T_02500).
Step 2: Phosphoenolpyruvate <=> 2-Phospho-D-glycerate. 2-Phospho-D-glycerate <=> Phosphoenolpyruvate + H2O (R00658, EC 4.2.1.11). Catalysed by enolase 1/2/3: eno (Sj15T_06010).
Step 3: 2-Phospho-D-glycerate <=> 3-Phospho-D-glycerate (R01518, EC 5.4.2.11). Catalysed by 2,3-bisphosphoglycerate-dependent phosphoglycerate mutase: gpmA (Sj15T_15730).
Step 4: 3-Phospho-D-glycerate <=> 3-Phospho-D-glyceroyl phosphate. ATP + 3-Phospho-D-glycerate <=> ADP + 3-Phospho-D-glyceroyl phosphate (R01512, EC 2.7.2.3). Catalysed by phosphoglycerate kinase: pgk (Sj15T_04690).
Step 5: 3-Phospho-D-glyceroyl phosphate <=> D-Glyceraldehyde 3-phosphate. D-Glyceraldehyde 3-phosphate + Orthophosphate + NAD+ <=> 3-Phospho-D-glyceroyl phosphate + NADH + H+ (R01061, EC 1.2.1.12). Catalysed by glyceraldehyde 3-phosphate dehydrogenase (phosphorylating): gapA (Sj15T_04680).
Step 6: D-Glyceraldehyde 3-phosphate <=> Glycerone phosphate (R01015, EC 5.3.1.1). Catalysed by triosephosphate isomerase (TIM): cbbJ (Sj15T_07590).
Step 7: Glycerone phosphate + D-Glyceraldehyde 3-phosphate <=> D-Fructose 1,6-bisphosphate. Reaction R01068.
Step 8: D-Fructose 1,6-bisphosphate <=> D-Fructose 6-phosphate. D-Fructose 1,6-bisphosphate + H2O <=> D-Fructose 6-phosphate + Orthophosphate (R00762, EC 3.1.3.11). Catalysed by fructose-1,6-bisphosphatase I: fbp (Sj15T_03170); fructose-1,6-bisphosphatase II / sedoheptulose-1,7-bisphosphatase: Sj15T_33600.

[Reaction sequence 6 (genes listed for only part of it)]
Step 1: 5-Phospho-alpha-D-ribose 1-diphosphate <=> 1-(5-Phospho-D-ribosyl)-ATP. 1-(5-Phospho-D-ribosyl)-ATP + Diphosphate <=> ATP + 5-Phospho-alpha-D-ribose 1-diphosphate (R01071, EC 2.4.2.17). Catalysed by ATP phosphoribosyltransferase: hisG (Sj15T_30130); ATP phosphoribosyltransferase regulatory subunit: hisZ (Sj15T_29190).
Step 2: 1-(5-Phospho-D-ribosyl)-ATP <=> Phosphoribosyl-AMP. 1-(5-Phospho-D-ribosyl)-ATP + H2O <=> Phosphoribosyl-AMP + Diphosphate (R04035, EC 3.6.1.31). Catalysed by phosphoribosyl-ATP pyrophosphohydrolase: hisE (Sj15T_06980).
Step 3: Phosphoribosyl-AMP <=> 5-(5-Phospho-D-ribosylaminoformimino)-1-(5-phosphoribosyl)-imidazole-4-carboxamide. Reaction R04037.
Step 4: 5-(5-Phospho-D-ribosylaminoformimino)-1-(5-phosphoribosyl)-imidazole-4-carboxamide <=> N-(5'-Phospho-D-1'-ribulosylformimino)-5-amino-1-(5''-phospho-D-ribosyl)-4-imidazolecarboxamide. Reaction R04640.
Step 5: N-(5'-Phospho-D-1'-ribulosylformimino)-5-amino-1-(5''-phospho-D-ribosyl)-4-imidazolecarboxamide <=> D-erythro-1-(Imidazol-4-yl)glycerol 3-phosphate. N-(5'-Phospho-D-1'-ribulosylformimino)-5-amino-1-(5''-phospho-D-ribosyl)-4-imidazolecarboxamide + L-Glutamine <=> D-erythro-1-(Imidazol-4-yl)glycerol 3-phosphate + 1-(5'-Phosphoribosyl)-5-amino-4-imidazolecarboxamide + L-Glutamate (R04558, EC 4.3.2.10). Catalysed by imidazole glycerol-phosphate synthase subunit HisF: hisF (Sj15T_07000); imidazole glycerol-phosphate synthase subunit HisH: hisH (Sj15T_07020).
Step 6: D-erythro-1-(Imidazol-4-yl)glycerol 3-phosphate <=> 3-(Imidazol-4-yl)-2-oxopropyl phosphate. Reaction R03457.
Step 7: 3-(Imidazol-4-yl)-2-oxopropyl phosphate <=> L-Histidinol phosphate. L-Histidinol phosphate + 2-Oxoglutarate <=> 3-(Imidazol-4-yl)-2-oxopropyl phosphate + L-Glutamate (R03243, EC 2.6.1.9). Catalysed by histidinol-phosphate aminotransferase: Sj15T_17460, hisC_1 (Sj15T_17470), hisC_2 (Sj15T_28620).
Step 8: L-Histidinol phosphate <=> L-Histidinol. Reaction R03013.
Step 9: L-Histidinol <=> L-Histidinal. L-Histidinol + NAD+ <=> L-Histidinal + NADH + H+ (R03012, EC 1.1.1.23). Catalysed by histidinol dehydrogenase: hisD (Sj15T_30120).
Step 10: L-Histidinal <=> L-Histidine. L-Histidinal + H2O + NAD+ <=> L-Histidine + NADH + H+ (R01163, EC 1.1.1.23). Catalysed by histidinol dehydrogenase: hisD.

[Reaction sequence 7 (genes listed for only part of it)]
Step 1: Cob(II)yrinate a,c diamide <=> Adenosyl cobyrinate a,c diamide. Reaction R12184.
Step 2: Adenosyl cobyrinate a,c diamide <=> Adenosyl cobyrinate hexaamide. Adenosyl cobyrinate a,c diamide + 4 L-Glutamine + 4 ATP + 4 H2O <=> Adenosyl cobyrinate hexaamide + 4 L-Glutamate + 4 Orthophosphate + 4 ADP (R05225, EC 6.3.5.10). Catalysed by adenosylcobyric acid synthase: cobQ (Sj15T_09100).
Step 3: Adenosyl cobyrinate hexaamide <=> Adenosyl cobinamide. Reaction R07302.
Step 4: Adenosyl cobinamide <=> Adenosyl cobinamide phosphate. Adenosyl cobinamide + ATP <=> Adenosyl cobinamide phosphate + ADP (R05221, EC 2.7.1.156). Catalysed by adenosylcobinamide kinase / adenosylcobinamide-phosphate guanylyltransferase: cobP (Sj15T_37620). Alternatively: Adenosyl cobinamide + GTP <=> Adenosyl cobinamide phosphate + GDP (R06558, EC 2.7.1.156). Catalysed by adenosylcobinamide kinase / adenosylcobinamide-phosphate guanylyltransferase: cobP.
Step 5: Adenosyl cobinamide phosphate <=> Adenosine-GDP-cobinamide. Adenosyl cobinamide phosphate + GTP <=> Adenosine-GDP-cobinamide + Diphosphate (R05222, EC 2.7.7.62). Catalysed by adenosylcobinamide kinase / adenosylcobinamide-phosphate guanylyltransferase: cobP.
Step 6: New starting compound: Dimethylbenzimidazole <=> N1-(5-Phospho-alpha-D-ribosyl)-5,6-dimethylbenzimidazole. Nicotinate D-ribonucleotide + Dimethylbenzimidazole <=> Nicotinate + N1-(5-Phospho-alpha-D-ribosyl)-5,6-dimethylbenzimidazole + H+ (R04148, EC 2.4.2.21). Catalysed by nicotinate-nucleotide--dimethylbenzimidazole phosphoribosyltransferase: cobT (Sj15T_37670).
Step 7: N1-(5-Phospho-alpha-D-ribosyl)-5,6-dimethylbenzimidazole <=> alpha-Ribazole. Reaction R04594.
Step 8: Adenosine-GDP-cobinamide + alpha-Ribazole <=> Cobamide coenzyme. Cobamide coenzyme + GMP <=> Adenosine-GDP-cobinamide + alpha-Ribazole (R05223, EC 2.7.8.26). Catalysed by adenosylcobinamide-GDP ribazoletransferase: cobS (Sj15T_37650).

[Reaction sequence 8 (genes listed for only part of it)]
Step 1: Phosphoenolpyruvate + D-Erythrose 4-phosphate <=> 2-Dehydro-3-deoxy-D-arabino-heptonate 7-phosphate. Reaction R01826.
Step 2: 2-Dehydro-3-deoxy-D-arabino-heptonate 7-phosphate <=> 3-Dehydroquinate. 2-Dehydro-3-deoxy-D-arabino-heptonate 7-phosphate <=> 3-Dehydroquinate + Orthophosphate (R03083, EC 4.2.3.4). Catalysed by 3-dehydroquinate synthase: aroB (Sj15T_16800).
Step 3: 3-Dehydroquinate <=> 3-Dehydroshikimate. 3-Dehydroquinate <=> 3-Dehydroshikimate + H2O (R03084, EC 4.2.1.10). Catalysed by 3-dehydroquinate dehydratase II: aroQ (Sj15T_25480).
Step 4: 3-Dehydroshikimate <=> Shikimate. Reaction R02413.
Step 5: Shikimate <=> Shikimate 3-phosphate. ATP + Shikimate <=> ADP + Shikimate 3-phosphate (R02412, EC 2.7.1.71). Catalysed by shikimate kinase: aroK (Sj15T_16790).
Step 6: Shikimate 3-phosphate <=> 5-O-(1-Carboxyvinyl)-3-phosphoshikimate. Phosphoenolpyruvate + Shikimate 3-phosphate <=> Orthophosphate + 5-O-(1-Carboxyvinyl)-3-phosphoshikimate (R03460, EC 2.5.1.19). Catalysed by 3-phosphoshikimate 1-carboxyvinyltransferase: aroA (Sj15T_14370).
Step 7: 5-O-(1-Carboxyvinyl)-3-phosphoshikimate <=> Chorismate. 5-O-(1-Carboxyvinyl)-3-phosphoshikimate <=> Chorismate + Orthophosphate (R01714, EC 4.2.3.5). Catalysed by chorismate synthase: aroC (Sj15T_29080).

[Reaction sequence 9]
Step 1: UMP <=> UDP. ATP + UMP <=> ADP + UDP (R00158, EC 2.7.4.22). Catalysed by uridylate kinase: pyrH (Sj15T_16900).
Step 2: UDP <=> UTP. ATP + UDP <=> ADP + UTP (R00156, EC 2.7.4.6). Catalysed by nucleoside-diphosphate kinase: ndk (Sj15T_18220).
Step 3: UTP <=> CTP. ATP + UTP + Ammonia <=> ADP + Orthophosphate + CTP (R00571, EC 6.3.4.2). Catalysed by CTP synthase: pyrG (Sj15T_07610). Alternatively: ATP + UTP + L-Glutamine + H2O <=> ADP + Orthophosphate + CTP + L-Glutamate (R00573, EC 6.3.4.2). Catalysed by CTP synthase: pyrG.
Step 4: CTP <=> CDP. ATP + CDP <=> ADP + CTP (R00570, EC 2.7.4.6). Catalysed by nucleoside-diphosphate kinase: ndk.

[Reaction sequence 10]
Step 1: Pimeloyl-[acyl-carrier protein] <=> 8-Amino-7-oxononanoate. Pimeloyl-[acyl-carrier protein] + L-Alanine <=> 8-Amino-7-oxononanoate + Acyl-carrier protein + CO2 (R10124, EC 2.3.1.47). Catalysed by 8-amino-7-oxononanoate synthase: bioF (Sj15T_30060).
Step 2: New starting compound: Pimeloyl-CoA <=> 8-Amino-7-oxononanoate. Pimeloyl-CoA + L-Alanine <=> 8-Amino-7-oxononanoate + CoA + CO2 (R03210, EC 2.3.1.47). Catalysed by 8-amino-7-oxononanoate synthase: bioF.
Step 3: 8-Amino-7-oxononanoate <=> 7,8-Diaminononanoate. S-Adenosyl-L-methionine + 8-Amino-7-oxononanoate <=> S-Adenosyl-4-methylthio-2-oxobutanoate + 7,8-Diaminononanoate (R03231, EC 2.6.1.62). Catalysed by adenosylmethionine---8-amino-7-oxononanoate aminotransferase: bioA (Sj15T_30020).
Step 4: 7,8-Diaminononanoate <=> Dethiobiotin. ATP + 7,8-Diaminononanoate + CO2 <=> ADP + Orthophosphate + Dethiobiotin (R03182, EC 6.3.3.3). Catalysed by dethiobiotin synthetase: bioD (Sj15T_30050).
Step 5: Dethiobiotin <=> Biotin. Dethiobiotin + Sulfur donor + 2 S-Adenosyl-L-methionine + 2 e- + 2 H+ <=> Biotin + 2 L-Methionine + 2 5'-Deoxyadenosine (R01078, EC 2.8.1.6). Catalysed by biotin synthase: bioB (Sj15T_08500).

[Reaction sequence 11 (genes listed for only part of it)]
Step 1: 2-Oxoglutarate + Enzyme N6-(lipoyl)lysine => [Dihydrolipoyllysine-residue succinyltransferase] S-succinyldihydrolipoyllysine. 2-Oxoglutarate + Thiamin diphosphate <=> 3-Carboxy-1-hydroxypropyl-ThPP + CO2 (R00621, EC 1.2.4.2). Catalysed by 2-oxoglutarate dehydrogenase E1 component: sucA (Sj15T_17070). Then: 3-Carboxy-1-hydroxypropyl-ThPP + Enzyme N6-(lipoyl)lysine <=> [Dihydrolipoyllysine-residue succinyltransferase] S-succinyldihydrolipoyllysine + Thiamin diphosphate (R03316, EC 1.2.4.2). Catalysed by 2-oxoglutarate dehydrogenase E1 component: sucA. Alternatively: 2-Oxoglutarate + Enzyme N6-(lipoyl)lysine <=> [Dihydrolipoyllysine-residue succinyltransferase] S-succinyldihydrolipoyllysine + CO2 (R01700, EC 1.2.4.2). Catalysed by 2-oxoglutarate dehydrogenase E1 component: sucA.
Step 2: [Dihydrolipoyllysine-residue succinyltransferase] S-succinyldihydrolipoyllysine => Succinyl-CoA + Enzyme N6-(dihydrolipoyl)lysine. Succinyl-CoA + Enzyme N6-(dihydrolipoyl)lysine <=> CoA + [Dihydrolipoyllysine-residue succinyltransferase] S-succinyldihydrolipoyllysine (R02570, EC 2.3.1.61). Catalysed by 2-oxoglutarate dehydrogenase E2 component (dihydrolipoamide succinyltransferase): sucB (Sj15T_17060).
Step 3: Enzyme N6-(dihydrolipoyl)lysine <=> Enzyme N6-(lipoyl)lysine. Reaction R07618.
Step 4: Succinyl-CoA <=> Succinate. ATP + Succinate + CoA <=> ADP + Orthophosphate + Succinyl-CoA (R00405, EC 6.2.1.5). Catalysed by succinyl-CoA synthetase alpha subunit: sucD (Sj15T_17080); succinyl-CoA synthetase beta subunit: sucC (Sj15T_03260).
Step 5: Succinate <=> Fumarate. Quinone + Succinate <=> Hydroquinone + Fumarate (R02164, EC 1.3.5.1). Catalysed by succinate dehydrogenase flavoprotein subunit: sdhA (Sj15T_02420); succinate dehydrogenase iron-sulfur subunit: sdhB (Sj15T_17120).
Step 6: Fumarate <=> (S)-Malate. (S)-Malate <=> Fumarate + H2O (R01082, EC 4.2.1.2). Catalysed by fumarate hydratase, class II: fumC1 (Sj15T_07050).
Step 7: (S)-Malate <=> Oxaloacetate. (S)-Malate + NAD+ <=> Oxaloacetate + NADH + H+ (R00342, EC 1.1.1.37). Catalysed by malate dehydrogenase: mdh (Sj15T_17090).

[Reaction sequence 12 (genes listed for only part of it)]
Step 1: D-Fructose 6-phosphate + D-Glyceraldehyde 3-phosphate <=> D-Erythrose 4-phosphate + D-Xylulose 5-phosphate (R01067, EC 2.2.1.1). Catalysed by transketolase: Sj15T_04670.
Step 2: D-Erythrose 4-phosphate + D-Fructose 6-phosphate <=> Sedoheptulose 7-phosphate + D-Glyceraldehyde 3-phosphate. Sedoheptulose 7-phosphate + D-Glyceraldehyde 3-phosphate <=> D-Erythrose 4-phosphate + D-Fructose 6-phosphate (R08575, EC 2.2.1.2). Catalysed by transaldolase: tal (Sj15T_19430).
Step 3: Sedoheptulose 7-phosphate + D-Glyceraldehyde 3-phosphate <=> D-Ribose 5-phosphate + D-Xylulose 5-phosphate (R01641, EC 2.2.1.1). Catalysed by transketolase: Sj15T_04670.
Step 4: D-Xylulose 5-phosphate <=> D-Ribulose 5-phosphate. Reaction R01529.
Step 5: D-Ribulose 5-phosphate <=> D-Ribose 5-phosphate. D-Ribose 5-phosphate <=> D-Ribulose 5-phosphate (R01056, EC 5.3.1.6). Catalysed by ribose 5-phosphate isomerase B: Sj15T_14620.

[Reaction sequence 13]
Step 1: beta-D-Glucose 6-phosphate <=> D-Glucono-1,5-lactone 6-phosphate. beta-D-Glucose 6-phosphate + NADP+ <=> D-Glucono-1,5-lactone 6-phosphate + NADPH + H+ (R02736, EC 1.1.1.363, 1.1.1.49). Catalysed by glucose-6-phosphate 1-dehydrogenase: zwf (Sj15T_13730).
Step 2: D-Glucono-1,5-lactone 6-phosphate <=> 6-Phospho-D-gluconate. D-Glucono-1,5-lactone 6-phosphate + H2O <=> 6-Phospho-D-gluconate (R02035, EC 3.1.1.31). Catalysed by 6-phosphogluconolactonase: pgl (Sj15T_13700).
Step 3: 6-Phospho-D-gluconate <=> 2-Dehydro-3-deoxy-6-phospho-D-gluconate. 6-Phospho-D-gluconate <=> 2-Dehydro-3-deoxy-6-phospho-D-gluconate + H2O (R02036, EC 4.2.1.12). Catalysed by phosphogluconate dehydratase: edd (Sj15T_13740).
Step 4: 2-Dehydro-3-deoxy-6-phospho-D-gluconate <=> D-Glyceraldehyde 3-phosphate + Pyruvate (R05605, EC 4.1.2.14). Catalysed by 2-dehydro-3-deoxyphosphogluconate aldolase / (4S)-4-hydroxy-2-oxoglutarate aldolase: Sj15T_13760.

[Reaction sequence 14]
Step 1: 3-Methyl-2-oxobutanoic acid + Acetyl-CoA <=> alpha-Isopropylmalate. alpha-Isopropylmalate + CoA <=> Acetyl-CoA + 3-Methyl-2-oxobutanoic acid + H2O (R01213, EC 2.3.3.13). Catalysed by 2-isopropylmalate synthase: leuA (Sj15T_06130).
Step 2: alpha-Isopropylmalate => (2R,3S)-3-Isopropylmalate. alpha-Isopropylmalate <=> 2-Isopropylmaleate + H2O (R03968, EC 4.2.1.33). Catalysed by 3-isopropylmalate/(R)-2-methylmalate dehydratase large subunit: leuC (Sj15T_20900); 3-isopropylmalate/(R)-2-methylmalate dehydratase small subunit: leuD (Sj15T_20890). Then: (2R,3S)-3-Isopropylmalate <=> 2-Isopropylmaleate + H2O (R04001, EC 4.2.1.33). Catalysed by 3-isopropylmalate/(R)-2-methylmalate dehydratase large subunit: leuC; 3-isopropylmalate/(R)-2-methylmalate dehydratase small subunit: leuD.
Step 3: (2R,3S)-3-Isopropylmalate <=> 4-Methyl-2-oxopentanoate. (2R,3S)-3-Isopropylmalate + NAD+ <=> (2S)-2-Isopropyl-3-oxosuccinate + NADH + H+ (R04426, EC 1.1.1.85). Catalysed by 3-isopropylmalate dehydrogenase: leuB (Sj15T_15170). Then: 4-Methyl-2-oxopentanoate + CO2 <=> (2S)-2-Isopropyl-3-oxosuccinate (R01652). Non-enzymatic.

[Reaction sequence 15]
Step 1: Octanoyl-[acp] <=> [Lipoyl-carrier protein E2]-N6-octanoyl-L-lysine. Octanoyl-[acp] + Lipoyl-carrier protein E2 <=> [Lipoyl-carrier protein E2]-N6-octanoyl-L-lysine + Acyl-carrier protein (R12427, EC 2.3.1.181). Catalysed by lipoyl(octanoyl) transferase: lipB (Sj15T_23010).
Step 2: [Lipoyl-carrier protein E2]-N6-octanoyl-L-lysine <=> Enzyme N6-(dihydrolipoyl)lysine. [Lipoyl-carrier protein E2]-N6-octanoyl-L-lysine + [Fe-S] cluster scaffold protein carrying a [4Fe-4S]2+ cluster + 2 S-Adenosyl-L-methionine + 2 Reduced [2Fe-2S] ferredoxin + 8 H+ <=> Enzyme N6-(dihydrolipoyl)lysine + [Fe-S] cluster scaffold protein + 2 Hydrogen sulfide + 4 Fe2+ + 2 L-Methionine + 2 5'-Deoxyadenosine + 2 Oxidized [2Fe-2S] ferredoxin (R12423, EC 2.8.1.8). Catalysed by lipoyl synthase: lipA (Sj15T_08250).
Step 3: From the substrate of step 1: Octanoyl-[acp] <=> [Glycine cleavage system H]-N6-octanoyl-L-lysine. Octanoyl-[acp] + Glycine cleavage system H <=> [Glycine cleavage system H]-N6-octanoyl-L-lysine + Acyl-carrier protein (R12428, EC 2.3.1.181). Catalysed by lipoyl(octanoyl) transferase: lipB.
Step 4: [Glycine cleavage system H]-N6-octanoyl-L-lysine <=> Dihydrolipoylprotein. [Glycine cleavage system H]-N6-octanoyl-L-lysine + [Fe-S] cluster scaffold protein carrying a [4Fe-4S]2+ cluster + 2 S-Adenosyl-L-methionine + 2 Reduced [2Fe-2S] ferredoxin + 8 H+ <=> Dihydrolipoylprotein + [Fe-S] cluster scaffold protein + 2 Hydrogen sulfide + 4 Fe2+ + 2 L-Methionine + 2 5'-Deoxyadenosine + 2 Oxidized [2Fe-2S] ferredoxin (R12424, EC 2.8.1.8). Catalysed by lipoyl synthase: lipA.

[Reaction sequence 16 (genes listed for only part of it)]
Step 1: UDP <=> dUDP. Reaction R02018.
Step 2: dUDP <=> dUTP. ATP + dUDP <=> ADP + dUTP (R02331, EC 2.7.4.6). Catalysed by nucleoside-diphosphate kinase: ndk.
Step 3: dUTP <=> dUMP. dUTP + H2O <=> dUMP + Diphosphate (R02100, EC 3.6.1.23). Catalysed by dUTP diphosphatase: dut (Sj15T_27280).
Step 4: dUMP <=> dTMP. Reaction R02101 or R06613.
Step 5: dTMP <=> dTDP. ATP + dTMP <=> ADP + dTDP (R02094, EC 2.7.4.9). Catalysed by dTMP kinase: tmk (Sj15T_08060).
Step 6: dTDP <=> dTTP. ATP + dTDP <=> ADP + dTTP (R02093, EC 2.7.4.6). Catalysed by nucleoside-diphosphate kinase: ndk.

[Reaction sequence 17 (genes listed for only part of it)]
Step 1: D-Fructose 6-phosphate <=> D-Glucosamine 6-phosphate. L-Glutamine + D-Fructose 6-phosphate <=> L-Glutamate + D-Glucosamine 6-phosphate (R00768, EC 2.6.1.16). Catalysed by glutamine---fructose-6-phosphate transaminase (isomerizing): glmS (Sj15T_16980).
Step 2: D-Glucosamine 6-phosphate <=> alpha-D-Glucosamine 1-phosphate. Reaction R02060.
Step 3: alpha-D-Glucosamine 1-phosphate <=> N-Acetyl-alpha-D-glucosamine 1-phosphate. Acetyl-CoA + alpha-D-Glucosamine 1-phosphate <=> CoA + N-Acetyl-alpha-D-glucosamine 1-phosphate (R05332, EC 2.3.1.157). Catalysed by bifunctional UDP-N-acetylglucosamine pyrophosphorylase / glucosamine-1-phosphate N-acetyltransferase: glmU (Sj15T_17000).
Step 4: N-Acetyl-alpha-D-glucosamine 1-phosphate <=> UDP-N-acetyl-alpha-D-glucosamine. UTP + N-Acetyl-alpha-D-glucosamine 1-phosphate <=> Diphosphate + UDP-N-acetyl-alpha-D-glucosamine (R00416, EC 2.7.7.23). Catalysed by bifunctional UDP-N-acetylglucosamine pyrophosphorylase / glucosamine-1-phosphate N-acetyltransferase: glmU.
Step 5: UDP-N-acetyl-alpha-D-glucosamine <=> UDP-N-acetyl-3-(1-carboxyvinyl)-D-glucosamine. Phosphoenolpyruvate + UDP-N-acetyl-alpha-D-glucosamine <=> UDP-N-acetyl-3-(1-carboxyvinyl)-D-glucosamine + Orthophosphate (R00660, EC 2.5.1.7). Catalysed by UDP-N-acetylglucosamine 1-carboxyvinyltransferase: murA (Sj15T_34250).
Step 6: UDP-N-acetyl-3-(1-carboxyvinyl)-D-glucosamine <=> UDP-N-acetylmuramate. Reaction R03191 or R03192.

[Reaction sequence 18 (genes listed for only part of it)]
Step 1: Chorismate <=> Anthranilate. Chorismate + Ammonia <=> Anthranilate + Pyruvate + H2O (R00985, EC 4.1.3.27). Catalysed by anthranilate synthase component I: Sj15T_07570. Alternatively: Chorismate + L-Glutamine <=> Anthranilate + Pyruvate + L-Glutamate (R00986, EC 4.1.3.27). Catalysed by anthranilate synthase component I: Sj15T_07570.
Step 2: Anthranilate <=> N-(5-Phospho-D-ribosyl)anthranilate. Reaction R01073.

The pathway described above: Metabolic pathways - Sphingobium sp. TA15
KEGG pathway spta01100
Class: Pathway map
